One subsystem of AGORA2 Bacillus cereus VD214, a genome-scale metabolic model of Bacillus cereus VD214, version 2.01: 4 reactions and 1 gene.

1. 1,7-dimethylxanthine:oxygen oxidoreductase
   H2O + O2 + Paraxanthine => 1,7-Dimethyluric acid + Hydrogen peroxide  (cytosol)
   Genes: WP_000941742.1

2. 1-methylxanthine:oxygen oxidoreductase
   1-Methylxanthine + H2O + O2 => 1-Methyluric acid + Hydrogen peroxide  (cytosol)
   Genes: WP_000941742.1

3. 3,7-dimethylxanthine:oxygen oxidoreductase
   3,7-Dimethylxanthine + H2O + O2 => 3,7-Dimethyluric acid + Hydrogen peroxide  (cytosol)
   Genes: WP_000941742.1

4. 7-methylxanthine:oxygen oxidoreductase
   7-Methylxanthine + H2O + O2 => 7-Methyluric acid + Hydrogen peroxide  (cytosol)
   Genes: WP_000941742.1

Subsystem: Caffeine metabolism